A KEGG organism pathway
Organism: Candidatus Arthromitus sp. SFB-mouse-NL (Prokaryotes > Bacteria > Clostridia > Neoarthromitus)
Derived from the reference map by orthology, which does not show that the pathway is active here.

[Genes]
- mfd (SFBmNL_01584): Transcription-repair coupling factor [K03723; EC 5.6.2.4]
- uvrA (SFBmNL_00087): Excinuclease ABC subunit A [K03701]
- uvrB (SFBmNL_00086): Excinuclease ABC subunit B [K03702]
- urvC (SFBmNL_00091): Excinuclease ABC subunit C [K03703]
- SFBmNL_00159: ATP-dependent DNA helicase [K03657; EC 5.6.2.4]
- SFBmNL_00583: ATP-dependent DNA helicase [K03657; EC 5.6.2.4]
- pcrA (SFBmNL_01151): ATP-dependent DNA helicase [K03657; EC 5.6.2.4]
- ligA (SFBmNL_01150): DNA ligase [K01972; EC 6.5.1.2]

The pathway described above: Nucleotide excision repair - Candidatus Arthromitus sp. SFB-mouse-NL
KEGG pathway aso03420
Class: Genetic Information Processing > Replication and repair
